UDP-N-acetyl-D-glucosamine biosynthesis I in an organism or community that the file does not name
Subsystem of GCA_000024265.1 (dienerlab/2026_strain_course), a genome-scale metabolic model of an organism or community that the file does not name. It holds 9 reactions and 3 genes.

reaction | equation | compartment | EC | gene rule | PMID
rxn00558_c0: D-glucose-6-phosphate aldose-ketose-isomerase | D-glucose-6-phosphate <=> D-fructose-6-phosphate | cytosol | 5.3.1.9 | - | -
rxn00555_c0: L-glutamine:D-fructose-6-phosphate isomerase (deaminating) | L-Glutamine + D-fructose-6-phosphate <=> L-Glutamate + D-Glucosamine phosphate | cytosol | 2.6.1.16 | CP001726_1_2205 | -
rxn15064_c0: L-glutamine:D-fructose-6-phosphate isomerase (deaminating) | L-Glutamine + 6-O-phosphonato-beta-D-fructofuranose <=> L-Glutamate + D-Glucosamine phosphate | cytosol | 2.6.1.16 | CP001726_1_2205 | -
rxn01485_c0: D-Glucosamine 1-phosphate 1,6-phosphomutase | D-Glucosamine1-phosphate <=> D-Glucosamine phosphate | cytosol | 5.4.2.10 | CP001726_1_717 | -
rxn02380_c0: beta-D-Glucose 6-phosphate ketol-isomerase | beta-D-Glucose 6-phosphate <=> D-fructose-6-phosphate | cytosol | 5.3.1.9 | - | -
rxn01977_c0: alpha-D-Glucose 6-phosphate ketol-isomerase | D-glucose-6-phosphate <=> beta-D-Glucose 6-phosphate | cytosol | 5.3.1.9 | - | -
rxn03638_c0: Acetyl-CoA:D-glucosamine-1-phosphate N-acetyltransferase | Acetyl-CoA + D-Glucosamine1-phosphate => H+ + CoA + N-Acetyl-D-glucosamine1-phosphate | cytosol | 2.3.1.157 | CP001726_1_2768 | -
rxn00293_c0: UTP:N-acetyl-alpha-D-glucosamine-1-phosphate uridylyltransferase | UTP + N-Acetyl-D-glucosamine1-phosphate <=> PPi + UDP-N-acetylglucosamine | cytosol | 2.7.7.23 | CP001726_1_2768 | -
rxn15364_c0: alpha-D-Glucose 6-phosphate ketol-isomerase | 6-O-phosphonato-alpha-D-glucopyranose <=> 6-O-phosphonato-beta-D-fructofuranose | cytosol | 5.3.1.9 | - | -

Genes: CP001726_1_2768, CP001726_1_2205, CP001726_1_717